Pathway: Pentose and glucuronate interconversions - Pseudomonas sp. NC02
KEGG pathway psnc00040
Organism: Pseudomonas sp. NC02 (Prokaryotes > Bacteria > other Gammaproteobacteria > Pseudomonas)
Projected from a reference pathway through KEGG orthologs, so not all of it need apply to this organism.
Only part of this genome's gene assignments is listed here.
Class: Metabolism > Carbohydrate metabolism

[Reactions]
UDP-glucose <=> UDP-glucuronate. UDP-glucose + H2O + 2 NAD+ <=> UDP-glucuronate + 2 NADH + 2 H+ (R00286, EC 1.1.1.22). Catalysed by UDPglucose 6-dehydrogenase: C0058_13700, C0058_16070.
Xylitol <=> D-Xylulose. Xylitol + NAD+ <=> D-Xylulose + NADH + H+ (R01896, EC 1.1.1.14). Catalysed by L-iditol 2-dehydrogenase: C0058_15330.
D-Xylulose <=> D-Xylulose 5-phosphate. ATP + D-Xylulose <=> ADP + D-Xylulose 5-phosphate (R01639, EC 2.7.1.17). Catalysed by xylulokinase: xylB (C0058_16475), xylB (C0058_17285).
D-Glucose 1-phosphate => UDP-glucose. UTP + D-Glucose 1-phosphate <=> Diphosphate + UDP-glucose (R00289, EC 2.7.7.9). Catalysed by UTP--glucose-1-phosphate uridylyltransferase: galU (C0058_15575).
D-Xylose => D-Xylonolactone. D-Xylose + NAD+ <=> D-Xylonolactone + NADH + H+ (R01429, EC 1.1.1.175). Catalysed by D-xylose 1-dehydrogenase: C0058_16340.
2,5-Dioxopentanoate => 2-Oxoglutarate. 2,5-Dioxopentanoate + NADP+ + H2O <=> 2-Oxoglutarate + NADPH + H+ (R00264, EC 1.2.1.26). Catalysed by 2,5-dioxopentanoate dehydrogenase: C0058_10735, C0058_16360.
D-Xylose <=> D-Xylulose (R01432, EC 5.3.1.5). Catalysed by xylose isomerase: xylA (C0058_20100).
D-Ribulose 5-phosphate <=> D-Xylulose 5-phosphate (R01529, EC 5.1.3.1). Catalysed by ribulose-phosphate 3-epimerase: C0058_29410.
D-Ribulose <=> D-Ribulose 5-phosphate. ATP + D-Ribulose <=> ADP + D-Ribulose 5-phosphate (R01526, EC 2.7.1.16). Catalysed by ribulokinase: C0058_12195.
D-Ribulose 1-phosphate <=> Glycerone phosphate + Glycolaldehyde (R12696, EC 4.1.2.17). Catalysed by L-fuculose-phosphate aldolase: C0058_07000.
L-Ribulose <=> L-Ribulose 5-phosphate. ATP + L-Ribulose <=> ADP + L-Ribulose 5-phosphate (R02439, EC 2.7.1.16). Catalysed by ribulokinase: C0058_12195.
